iexGF_MM_BT (opencobra/cobratoolbox): Food processing, Lumen
Organism: Bacteroides thetaiotaomicron VPI-5482
12 reactions.

1. binding of betaglucans with glycocholate in the intestinal lumen, reducing serum cholsterol levels. (MMBGLUGCHe)
   MMbglc + MMgchola => MMglgchlo  (compartment u)

2. binding of betaglucans with taurocholate in the intestinal lumen, reducing serum cholsterol levels. (MMBGLUTCHLe)
   MMbglc + MMtchola => MMgltcho  (compartment u)

3. binding of betaglucans with taurodeoxycholate in the intestinal lumen, reducing serum cholsterol levels. (MMBGLUTDECHOe)
   MMbglc + MMtdechola => MMgltdechol  (compartment u)

4. binding of guar gums with deoxyxholic acid in the intestinal lumen, reducing serum cholsterol levels. (MMGUMDCHAe)
   MMgum + MMdchac => MMgumdchac  (compartment u)

5. binding of guar gums with glycocholate in the intestinal lumen, reducing serum cholsterol levels. (MMGUMGCHLe)
   MMgchola + MMgum => MMgumgchol  (compartment u)

6. binding of guar gums with taurocholate in the intestinal lumen, reducing serum cholsterol levels. (MMGUMTCHOLe)
   MMtchola + MMgum => MMgumtchol  (compartment u)

7. binding of pectins with deoxycholic acid in the intestinal lumen, reducing serum cholsterol levels. (MMPECDCHe)
   MMh + MMpect + MMdchac => MMpectindchac  (compartment u)

8. binding of pectins with glycocholate in the intestinal lumen, reducing serum cholsterol levels. (MMPECGCHLe)
   MMh + MMgchola + MMpect => MMpectingchol  (compartment u)

9. binding of pectins with taurocholate in the intestinal lumen, reducing serum cholsterol levels. (MMPECTCHLe)
   MMh + MMtchola + MMpect => MMpectintchol  (compartment u)

10. binding of psyllium with glycocholate in the intestinal lumen, reducing serum cholsterol levels. (MMPSYGCHe)
   MMgchola + MMpsyl => MMpsylchol  (compartment u)

11. binding of psyllium with taurocholate in the intestinal lumen, reducing serum cholsterol levels. (MMPSYTCHe)
   MMtchola + MMpsyl => MMpsyltchol  (compartment u)

12. binding of psyllium with taurodeoxycholate in the intestinal lumen, reducing serum cholsterol levels. (MMPSYTDECHe)
   MMtdechola + MMpsyl => MMpsyltdechol  (compartment u)